AGORA2 Enterococcus faecalis 7330112 3: Drug metabolism
Organism: Enterococcus faecalis 7330112 3
6 reactions and 7 genes.

1. Alkaline Phosphatase (Fostamatinib)
   O2 + R788 (Fostamatinib) => CO2 + H+ + phosphate + R406  (cytosol)
   Genes: 1151199.3.281.peg

2. Chloramphenicol Microbiota nitroreduction
   Chloramphenicol + H+ + NADPH <=> H2O + NADP+ + Nitrosochloramphenicol  (cytosol)
   Genes: 1151199.3.2461.peg

3. Clonazepam Microbiota nitroreduction
   Clonazepam + 3 H+ + 3 NADPH <=> 7-Aminoclonazepam + 2 H2O + 3 NADP+  (cytosol)
   Genes: 1151199.3.2461.peg

4. Cytidine Deaminase (Gemcitabine)
   Gemcitabine + H2O + H+ => 2,2-Difluorodeoxyuridine + Ammonium  (cytosol)
   Genes: 1151199.3.2698.peg

5. Cytosine Deaminase (5-Fluorocytosine)
   5-Fluorocytosine + H2O + H+ => 5-Fluorouracil + Ammonium  (cytosol)
   Genes: 1151199.3.1809.peg or 1151199.3.1810.peg or 1151199.3.2473.peg or 1151199.3.2485.peg

6. Nitrazepam Microbiota nitroreduction
   3 H+ + 3 NADPH + Nitrazepam, Benzalin, Neozepam <=> 7-Amino Nitrozepam + 2 H2O + 3 NADP+  (cytosol)
   Genes: 1151199.3.2461.peg

Genes: 1151199.3.281.peg, 1151199.3.2461.peg, 1151199.3.2698.peg, 1151199.3.1809.peg, 1151199.3.1810.peg, 1151199.3.2473.peg, 1151199.3.2485.peg